KBase model GCF_000238255.3: Phenylalanine, tyrosine and tryptophan biosynthesis
Organism: Pseudoalteromonas spongiae UST010723-006
18 reactions and 15 genes.
The model file names no subsystems; reactions are grouped by the subsystem or pathway that their identifiers have in BiGG, VMH, KEGG or MetaCyc, so a group may be only a fragment of its pathway.

1. ATP:shikimate 3-phosphotransferase, EC 2.7.1.71
   ATP + Shikimate ⇌ ADP + H+ + 3-phosphoshikimate  (cytosol)
   Genes: PSPO_RS12585

2. Phosphoenolpyruvate:3-phosphoshikimate 5-O-(1-carboxyvinyl)-transferase, EC 2.5.1.19
   Phosphoenolpyruvate + 3-phosphoshikimate ⇌ Phosphate + 5-O--1-Carboxyvinyl-3-phosphoshikimate  (cytosol)
   Genes: PSPO_RS07320

3. 5-O-(1-Carboxyvinyl)-3-phosphoshikimate phosphate-lyase (chorismate-forming), EC 4.2.3.5
   5-O--1-Carboxyvinyl-3-phosphoshikimate → Phosphate + Chorismate  (cytosol)
   Genes: PSPO_RS04195

4. Chorismate pyruvate-lyase (amino-accepting), EC 4.1.3.27
   L-Glutamine + Chorismate → Pyruvate + L-Glutamate + H+ + Anthranilate  (cytosol)
   Genes: PSPO_RS06020 and PSPO_RS06015

5. N-(5-Phospho-D-ribosyl)anthranilate:pyrophosphate phosphoribosyl-transferase, EC 2.4.2.18
   Anthranilate + PRPP → PPi + H+ + N-5-phosphoribosyl-anthranilate  (cytosol)
   Genes: PSPO_RS06010

6. N-(5-Phospho-beta-D-ribosyl)anthranilate ketol-isomerase, EC 5.3.1.24
   N-5-phosphoribosyl-anthranilate ⇌ 1-(2-carboxyphenylamino)-1-deoxyribulose 5-phosphate  (cytosol)
   Genes: PSPO_RS06005

7. 1-(2-Carboxyphenylamino)-1-deoxy-D-ribulose-5-phosphate carboxy-lyase(cyclizing), EC 4.1.1.48
   H+ + 1-(2-carboxyphenylamino)-1-deoxyribulose 5-phosphate → H2O + CO2 + Indoleglycerol phosphate  (cytosol)
   Genes: PSPO_RS06005

8. (1S,2R)-1-C-(indol-3-yl)glycerol 3-phosphate D-glyceraldehyde-3-phosphate-lyase, EC 4.1.2.8, 4.2.1.20
   Indoleglycerol phosphate ⇌ Glyceraldehyde3-phosphate + indol  (cytosol)
   Genes: PSPO_RS06000 and PSPO_RS05995

9. L-serine hydro-lyase (adding indole; L-tryptophan-forming), EC 4.2.1.122, 4.2.1.20
   L-Serine + indol → H2O + L-Tryptophan  (cytosol)
   Genes: PSPO_RS06000 and PSPO_RS05995

10. chorismate pyruvate-lyase (amino-accepting; anthranilate-forming), EC 4.1.3.27
   NH3 + Chorismate → H2O + Pyruvate + H+ + Anthranilate  (cytosol)
   Genes: PSPO_RS06020 and PSPO_RS06015

11. Chorismate pyruvatemutase, EC 5.4.99.5
   Chorismate → Prephenate  (cytosol)

12. Prephenate:NAD+ oxidoreductase(decarboxylating), EC 1.3.1.12
   NAD + Prephenate → NADH + CO2 + p-hydroxyphenylpyruvate  (cytosol)
   Genes: PSPO_RS04465

13. Prephenate:NADP+ oxidoreductase(decarboxylating), EC 1.3.1.13
   NADP + Prephenate → NADPH + CO2 + p-hydroxyphenylpyruvate  (cytosol)
   Genes: PSPO_RS04465

14. prephenate hydro-lyase (decarboxylating; phenylpyruvate-forming), EC 4.2.1.51, 4.2.1.91
   H+ + Prephenate → H2O + CO2 + Phenylpyruvate  (cytosol)
   Genes: PSPO_RS04470

15. Shikimate:NADP+ 3-oxidoreductase, EC 1.1.1.25, 1.1.1.282
   NADP + Shikimate ⇌ NADPH + H+ + 3-Dehydroshikimate  (cytosol)
   Genes: PSPO_RS00140

16. Phosphoenolpyruvate:D-erythrose-4-phosphate C-(1-carboxyvinyl)transferase (phosphate hydrolysing, 2-carboxy-2-oxoethyl-forming), EC 2.5.1.54, 4.1.2.15
   H2O + Phosphoenolpyruvate + D-Erythrose4-phosphate → Phosphate + DAHP  (cytosol)
   Genes: PSPO_RS21510

17. 2-Dehydro-3-deoxy-D-arabino-heptonate 7-phosphate phosphate-lyase (cyclyzing), EC 4.2.3.4
   DAHP → Phosphate + 5-Dehydroquinate  (cytosol)
   Genes: PSPO_RS12580

18. 3-Dehydroquinate hydro-lyase, EC 4.2.1.10
   5-Dehydroquinate → H2O + 3-Dehydroshikimate  (cytosol)
   Genes: PSPO_RS12490